Biosynthesis of cofactors - Mycobacterium avium subsp. paratuberculosis E93 (part 2 of 2)
KEGG pathway mavu01240
Organism: Mycobacterium avium subsp. paratuberculosis E93 (Prokaryotes > Bacteria > Actinomycetota > Mycobacterium)
Projected from a reference pathway through KEGG orthologs, so not all of it need apply to this organism.

[Tetrahydrofolate biosynthesis, mediated by ribA and trpF, GTP => THF (module M00840, partly present)]
(1) GTP => 2,5-Diamino-6-(5-phospho-D-ribosylamino)pyrimidin-4(3H)-one. Reaction R00425 (RE97_13480), as in step 1 of module M00125.
(2) 2,5-Diamino-6-(5-phospho-D-ribosylamino)pyrimidin-4(3H)-one => Dihydroneopterin phosphate. Reaction R11072. No gene is listed for this step.
(3) Dihydroneopterin phosphate => 7,8-Dihydroneopterin. Reaction R04621. No gene is listed for this step.
(4) 7,8-Dihydroneopterin => 6-(Hydroxymethyl)-7,8-dihydropterin. 7,8-Dihydroneopterin <=> Glycolaldehyde + 6-(Hydroxymethyl)-7,8-dihydropterin (R03504, EC 4.1.2.25). Catalysed by 7,8-dihydroneopterin aldolase/epimerase/oxygenase: RE97_16975.
(5) 6-(Hydroxymethyl)-7,8-dihydropterin => 6-Hydroxymethyl-7,8-dihydropterin diphosphate. ATP + 6-(Hydroxymethyl)-7,8-dihydropterin <=> AMP + 6-Hydroxymethyl-7,8-dihydropterin diphosphate (R03503, EC 2.7.6.3). Catalysed by 2-amino-4-hydroxy-6-hydroxymethyldihydropteridine diphosphokinase: RE97_16970.
(6) From the product of step 4: 6-(Hydroxymethyl)-7,8-dihydropterin => Dihydropteroate. 6-(Hydroxymethyl)-7,8-dihydropterin + 4-Aminobenzoate <=> Dihydropteroate + H2O (R03066, EC 2.5.1.15). Catalysed by dihydropteroate synthase: RE97_06175, RE97_16980.
(7) From the product of step 5: 6-Hydroxymethyl-7,8-dihydropterin diphosphate => Dihydropteroate. 6-Hydroxymethyl-7,8-dihydropterin diphosphate + 4-Aminobenzoate <=> Diphosphate + Dihydropteroate (R03067, EC 2.5.1.15). Catalysed by dihydropteroate synthase: RE97_06175, RE97_16980.
(8) Dihydropteroate => Dihydrofolate. ATP + Dihydropteroate + L-Glutamate <=> ADP + Orthophosphate + Dihydrofolate (R02237, EC 6.3.2.12, 6.3.2.17). Catalysed by dihydrofolate synthase / folylpolyglutamate synthase: RE97_07740.
(9) Dihydrofolate <=> Tetrahydrofolate. Tetrahydrofolate + NAD+ <=> Dihydrofolate + NADH + H+ (R00936, EC 1.5.1.3). Catalysed by dihydrofolate reductase: RE97_04620. Alternatively: Tetrahydrofolate + NADP+ <=> Dihydrofolate + NADPH + H+ (R00939, EC 1.5.1.3). Catalysed by dihydrofolate reductase: RE97_04620.

[Thiamine biosynthesis, prokaryotes, AIR (+ DXP/glycine) => TMP/TPP (module M00895, partly present)]
(1) Sulfur-carrier protein => Adenylyl-[sulfur-carrier protein]. Reaction R07459. No gene is listed for this step.
(2) Adenylyl-[sulfur-carrier protein] => Thiocarboxy-[sulfur-carrier protein]. [Enzyme]-S-sulfanylcysteine + Adenylyl-[sulfur-carrier protein] + Reduced acceptor <=> AMP + Thiocarboxy-[sulfur-carrier protein] + [Enzyme]-cysteine + Acceptor (R07461, EC 2.8.1.4). Catalysed by tRNA uracil 4-sulfurtransferase: RE97_10645.
(3) New starting compound: Glycine => Iminoglycine. Glycine + Oxygen <=> Iminoglycine + Hydrogen peroxide (R07463, EC 1.4.3.19). Catalysed by glycine oxidase: RE97_19985.
(4) 1-Deoxy-D-xylulose 5-phosphate + Iminoglycine + Thiocarboxy-[sulfur-carrier protein] => 2-[(2R,5Z)-2-Carboxy-4-methylthiazol-5(2H)-ylidene]ethyl phosphate. 1-Deoxy-D-xylulose 5-phosphate + Iminoglycine + Thiocarboxy-[sulfur-carrier protein] <=> 2-[(2R,5Z)-2-Carboxy-4-methylthiazol-5(2H)-ylidene]ethyl phosphate + Sulfur-carrier protein + 2 H2O (R10247, EC 2.8.1.10). Catalysed by thiazole synthase: thiG (RE97_19995).
(5) 2-[(2R,5Z)-2-Carboxy-4-methylthiazol-5(2H)-ylidene]ethyl phosphate => 2-(2-Carboxy-4-methylthiazol-5-yl)ethyl phosphate. Reaction R09977. No gene is listed for this step.
(6) New starting compound: Aminoimidazole ribotide => 4-Amino-2-methyl-5-(phosphooxymethyl)pyrimidine. Aminoimidazole ribotide + S-Adenosyl-L-methionine <=> 4-Amino-2-methyl-5-(phosphooxymethyl)pyrimidine + 5'-Deoxyadenosine + L-Methionine + Formate + CO (R03472, EC 4.1.99.17). Catalysed by phosphomethylpyrimidine synthase: RE97_20060.
(7) 4-Amino-2-methyl-5-(phosphooxymethyl)pyrimidine => 4-Amino-5-hydroxymethyl-2-methylpyrimidine diphosphate. ATP + 4-Amino-2-methyl-5-(phosphooxymethyl)pyrimidine <=> ADP + 4-Amino-5-hydroxymethyl-2-methylpyrimidine diphosphate (R04509, EC 2.7.4.7). Catalysed by hydroxymethylpyrimidine/phosphomethylpyrimidine kinase: RE97_20055.
(8) 4-Amino-5-hydroxymethyl-2-methylpyrimidine diphosphate + 2-(2-Carboxy-4-methylthiazol-5-yl)ethyl phosphate => Thiamin monophosphate. 4-Amino-5-hydroxymethyl-2-methylpyrimidine diphosphate + 2-(2-Carboxy-4-methylthiazol-5-yl)ethyl phosphate <=> Thiamin monophosphate + Diphosphate + CO2 (R10712, EC 2.5.1.3). Catalysed by thiamine-phosphate pyrophosphorylase: RE97_19980.
(9) Thiamin monophosphate => Thiamin diphosphate. ATP + Thiamin monophosphate <=> ADP + Thiamin diphosphate (R00617, EC 2.7.4.16). Catalysed by thiamine-monophosphate kinase: RE97_03845.

[NAD biosynthesis, aspartate => quinolinate => NAD (module M00115, partly present)]
(1) L-Aspartate => Iminoaspartate. Reaction R00481 or R07410 or R07407. No gene is listed for this step.
(2) Iminoaspartate => Quinolinate. Quinolinate + 2 H2O + Orthophosphate <=> Iminoaspartate + Glycerone phosphate (R04292, EC 2.5.1.72). Catalysed by quinolinate synthase: RE97_12745.
(3) Quinolinate => Nicotinate D-ribonucleotide. Nicotinate D-ribonucleotide + Diphosphate + CO2 <=> Quinolinate + 5-Phospho-alpha-D-ribose 1-diphosphate (R03348, EC 2.4.2.19). Catalysed by nicotinate-nucleotide pyrophosphorylase (carboxylating): RE97_12735.
(4) Nicotinate D-ribonucleotide => Deamino-NAD+. ATP + Nicotinate D-ribonucleotide <=> Diphosphate + Deamino-NAD+ (R03005, EC 2.7.7.18). Catalysed by nicotinate-nucleotide adenylyltransferase: RE97_07870.
(5) Deamino-NAD+ => NAD+. ATP + Deamino-NAD+ + L-Glutamine + H2O <=> AMP + Diphosphate + NAD+ + L-Glutamate (R00257, EC 6.3.5.1). Catalysed by NAD+ synthase (glutamine-hydrolysing): nadE (RE97_07800).

[C1-unit interconversion, prokaryotes (module M00140, partly present)]
(1) Tetrahydrofolate => 5,10-Methylenetetrahydrofolate. 5,10-Methylenetetrahydrofolate + Glycine + H2O <=> Tetrahydrofolate + L-Serine (R00945, EC 2.1.2.1). Catalysed by glycine hydroxymethyltransferase: RE97_05545.
(2) 5,10-Methylenetetrahydrofolate <=> 5,10-Methenyltetrahydrofolate. 5,10-Methylenetetrahydrofolate + NADP+ <=> 5,10-Methenyltetrahydrofolate + NADPH (R01220, EC 1.5.1.5). Catalysed by methylenetetrahydrofolate dehydrogenase (NADP+) / methenyltetrahydrofolate cyclohydrolase: RE97_01505.
(3) 5,10-Methenyltetrahydrofolate <=> 10-Formyltetrahydrofolate. 5,10-Methenyltetrahydrofolate + H2O <=> 10-Formyltetrahydrofolate + H+ (R01655, EC 3.5.4.9). Catalysed by methylenetetrahydrofolate dehydrogenase (NADP+) / methenyltetrahydrofolate cyclohydrolase: RE97_01505.
(4) 10-Formyltetrahydrofolate => Tetrahydrofolate. Reaction R00943. No gene is listed for this step.

[Further reactions]
Cobalt-sirohydrochlorin => Cobalt-factor III. Cobalt-sirohydrochlorin + S-Adenosyl-L-methionine <=> Cobalt-factor III + S-Adenosyl-L-homocysteine (R05808, EC 2.1.1.151). Catalysed by precorrin-2 C20-methyltransferase / precorrin-3B C17-methyltransferase: RE97_10055.
Cobalt-precorrin 4 => Cobalt-precorrin 5A. Cobalt-precorrin 4 + S-Adenosyl-L-methionine <=> Cobalt-precorrin 5A + S-Adenosyl-L-homocysteine (R05810, EC 2.1.1.271). Catalysed by precorrin-4/cobalt-precorrin-4 C11-methyltransferase: RE97_10035.
Cobalt-precorrin 6 => Cobalt-dihydro-precorrin 6. Cobalt-precorrin 6 + NADH + H+ <=> Cobalt-dihydro-precorrin 6 + NAD+ (R05812, EC 1.3.1.106). Catalysed by precorrin-6A/cobalt-precorrin-6A reductase: RE97_10040.
Cobalt-dihydro-precorrin 6 => Cobalt-precorrin 7. Cobalt-dihydro-precorrin 6 + S-Adenosyl-L-methionine <=> Cobalt-precorrin 7 + S-Adenosyl-L-homocysteine + CO2 (R07774, EC 2.1.1.196). Catalysed by precorrin-6B C5,15-methyltransferase / cobalt-precorrin-6B C5,C15-methyltransferase: RE97_10030.
Cobalt-precorrin 7 => Cobalt-precorrin 8. Cobalt-precorrin 7 + S-Adenosyl-L-methionine <=> Cobalt-precorrin 8 + S-Adenosyl-L-homocysteine (R07775, EC 2.1.1.289). Catalysed by precorrin-6B C5,15-methyltransferase / cobalt-precorrin-6B C5,C15-methyltransferase: RE97_10030.
Cobalt-precorrin 8 <=> Cobyrinate (R05814, EC 5.4.99.60). Catalysed by precorrin-8X/cobalt-precorrin-8 methylmutase: RE97_10060.
Cobyrinate => Cob(II)yrinate a,c diamide. Cobyrinate + 2 L-Glutamine + 2 ATP + 2 H2O <=> Cob(II)yrinate a,c diamide + 2 L-Glutamate + 2 ADP + 2 Orthophosphate (R05815, EC 6.3.5.11). Catalysed by cobyrinic acid a,c-diamide synthase: RE97_04365.
3-Ketoglutaryl-[acp] methyl ester => 3-Hydroxyglutaryl-[acp] methyl ester. 3-Ketoglutaryl-[acp] methyl ester + NADPH + H+ <=> 3-Hydroxyglutaryl-[acp] methyl ester + NADP+ (R10116, EC 1.1.1.100). Catalysed by 3-oxoacyl-[acyl-carrier protein] reductase: fabG (RE97_00380), RE97_02200, RE97_07015, RE97_07090, RE97_10600, RE97_11775, RE97_11950, RE97_12290, RE97_15660, RE97_16695, RE97_21995.
3-Ketopimeloyl-[acp] methyl ester => 3-Hydroxypimeloyl-[acp] methyl ester. 3-Ketopimeloyl-[acp] methyl ester + NADPH + H+ <=> 3-Hydroxypimeloyl-[acp] methyl ester + NADP+ (R10120, EC 1.1.1.100). Catalysed by 3-oxoacyl-[acyl-carrier protein] reductase: fabG, RE97_02200, RE97_07015, RE97_07090, RE97_10600, RE97_11775, RE97_11950, RE97_12290, RE97_15660, RE97_16695, RE97_21995.
4-Hydroxy-3-polyprenylbenzoate => 2-Polyprenylphenol. 2-Polyprenylphenol + CO2 <=> 4-Hydroxy-3-polyprenylbenzoate (R04985, EC 4.1.1.98). Catalysed by flavin prenyltransferase: RE97_10975.
2-Methoxy-6-all-trans-polyprenyl-1,4-benzoquinol => 5-Methoxy-2-methyl-3-(all-trans-polyprenyl)benzene-1,4-diol. S-Adenosyl-L-methionine + 2-Methoxy-6-all-trans-polyprenyl-1,4-benzoquinol <=> S-Adenosyl-L-homocysteine + 5-Methoxy-2-methyl-3-(all-trans-polyprenyl)benzene-1,4-diol (R09737, EC 2.1.1.201). Catalysed by demethylmenaquinone methyltransferase / 2-methoxy-6-polyprenyl-1,4-benzoquinol methylase: RE97_20775.
D-Fructose 6-phosphate => D-Mannose 6-phosphate. D-Mannose 6-phosphate <=> D-Fructose 6-phosphate (R00772, EC 5.3.1.8). Catalysed by mannose-6-phosphate isomerase: RE97_01990.
D-Mannose 1-phosphate => GDP-mannose. GTP + D-Mannose 1-phosphate <=> Diphosphate + GDP-mannose (R00885, EC 2.7.7.13). Catalysed by mannose-1-phosphate guanylyltransferase: RE97_01940.
D-Glucose 1-phosphate => UDP-glucose. UTP + D-Glucose 1-phosphate <=> Diphosphate + UDP-glucose (R00289, EC 2.7.7.9). Catalysed by UTP--glucose-1-phosphate uridylyltransferase: RE97_14600.
UDP-glucose => UDP-glucuronate. UDP-glucose + H2O + 2 NAD+ <=> UDP-glucuronate + 2 NADH + 2 H+ (R00286, EC 1.1.1.22). Catalysed by UDPglucose 6-dehydrogenase: RE97_02575, RE97_19615.
2-Oxo-3-hydroxy-4-phosphobutanoate <=> O-Phospho-4-hydroxy-L-threonine. O-Phospho-4-hydroxy-L-threonine + 2-Oxoglutarate <=> 2-Oxo-3-hydroxy-4-phosphobutanoate + L-Glutamate (R05085, EC 2.6.1.52). Catalysed by phosphoserine aminotransferase: RE97_15085.
Pyridoxine phosphate => Pyridoxal phosphate. Pyridoxine phosphate + Oxygen <=> Hydrogen peroxide + Pyridoxal phosphate (R00278, EC 1.4.3.5). Catalysed by pyridoxamine 5'-phosphate oxidase: RE97_15060.
L-Glutamine => Carbamoyl phosphate. 2 ATP + L-Glutamine + HCO3- + H2O <=> 2 ADP + Orthophosphate + L-Glutamate + Carbamoyl phosphate (R00575, EC 6.3.5.5). Catalysed by carbamoyl-phosphate synthase large subunit: carB (RE97_13585); carbamoyl-phosphate synthase small subunit: RE97_13590.
Carbamoyl phosphate => N-Carbamoyl-L-aspartate. Carbamoyl phosphate + L-Aspartate <=> Orthophosphate + N-Carbamoyl-L-aspartate (R01397, EC 2.1.3.2). Catalysed by aspartate carbamoyltransferase catalytic subunit: RE97_13605.
N-Carbamoyl-L-aspartate => (S)-Dihydroorotate. (S)-Dihydroorotate + H2O <=> N-Carbamoyl-L-aspartate (R01993, EC 3.5.2.3). Catalysed by dihydroorotase: pyrC (RE97_13600).
(S)-Dihydroorotate => Orotate. (S)-Dihydroorotate + Quinone <=> Orotate + Hydroquinone (R01868, EC 1.3.5.2). Catalysed by dihydroorotate dehydrogenase: RE97_09720.
Orotate + 5-Phospho-alpha-D-ribose 1-diphosphate => Orotidine 5'-phosphate. Orotidine 5'-phosphate + Diphosphate <=> Orotate + 5-Phospho-alpha-D-ribose 1-diphosphate (R01870, EC 2.4.2.10). Catalysed by orotate phosphoribosyltransferase: RE97_19780.
(2S)-2-Phospholactate => (2S)-Lactyl-2-diphospho-5'-guanosine. (2S)-2-Phospholactate + GTP <=> (2S)-Lactyl-2-diphospho-5'-guanosine + Diphosphate (R09397, EC 2.7.7.68). Catalysed by 2-phospho-L-lactate/phosphoenolpyruvate guanylyltransferase: RE97_03825.
(2S)-Lactyl-2-diphospho-5'-guanosine + 7,8-Didemethyl-8-hydroxy-5-deazariboflavin => Coenzyme F420-0. 7,8-Didemethyl-8-hydroxy-5-deazariboflavin + (2S)-Lactyl-2-diphospho-5'-guanosine <=> Coenzyme F420-0 + GMP (R09398, EC 2.7.8.28). Catalysed by LPPG:FO 2-phospho-L-lactate transferase: RE97_01960.
(8S)-3',8-Cyclo-7,8-dihydroguanosine 5'-triphosphate => Precursor Z. (8S)-3',8-Cyclo-7,8-dihydroguanosine 5'-triphosphate + H2O <=> Precursor Z + Diphosphate (R11372, EC 4.6.1.17). Catalysed by cyclic pyranopterin monophosphate synthase: RE97_15185.
Precursor Z => Molybdopterin. Precursor Z + 2 Thiocarboxy-[sulfur-carrier protein] <=> Molybdopterin + 2 Sulfur-carrier protein (R09395, EC 2.8.1.12). Catalysed by molybdopterin synthase catalytic subunit: RE97_15175.
Adenylated molybdopterin => Molybdoenzyme molybdenum cofactor. Adenylated molybdopterin + Molybdate <=> Molybdoenzyme molybdenum cofactor + AMP + H2O (R09735, EC 2.10.1.1). Catalysed by molybdopterin molybdotransferase: RE97_14595, RE97_20160.
3-Aminopropanal => beta-Alanine. 3-Aminopropanal + NAD+ + H2O <=> beta-Alanine + NADH + H+ (R00904, EC 1.2.1.3). Catalysed by aldehyde dehydrogenase (NAD+): RE97_00525, RE97_00985, RE97_01250, RE97_06110, RE97_07375, RE97_15420, RE97_16225.
8-Amino-7-(carboxyamino)nonanoate => Dethiobiotin. 8-Amino-7-(carboxyamino)nonanoate + ATP <=> Dethiobiotin + ADP + Orthophosphate (R12934, EC 6.3.3.3). Catalysed by dethiobiotin synthetase: RE97_12815.
L-Glutamate => gamma-L-Glutamyl-L-cysteine. ATP + L-Glutamate + L-Cysteine <=> ADP + Orthophosphate + gamma-L-Glutamyl-L-cysteine (R00894, EC 6.3.2.2). Catalysed by glutamate---cysteine ligase: RE97_17745.
D-Ribose 5-phosphate + D-Glyceraldehyde 3-phosphate + L-Glutamine => Pyridoxal phosphate. D-Ribose 5-phosphate + D-Glyceraldehyde 3-phosphate + L-Glutamine <=> Pyridoxal phosphate + L-Glutamate + 3 H2O + Orthophosphate (R10089, EC 4.3.3.6). Catalysed by pyridoxal 5'-phosphate synthase pdxS subunit: RE97_05490; pyridoxal 5'-phosphate synthase pdxT subunit: RE97_05500.
Chorismate => 4-Amino-4-deoxychorismate. Chorismate + L-Glutamine <=> 4-Amino-4-deoxychorismate + L-Glutamate (R01716, EC 2.6.1.85). Catalysed by para-aminobenzoate synthetase component II: RE97_19210; para-aminobenzoate synthetase component I: RE97_14495.
4-Amino-4-deoxychorismate => 4-Aminobenzoate. 4-Amino-4-deoxychorismate <=> 4-Aminobenzoate + Pyruvate (R05553, EC 4.1.3.38). Catalysed by 4-amino-4-deoxychorismate lyase: RE97_16030.
Phylloquinone => Phylloquinol. Phylloquinone + NADH + H+ <=> Phylloquinol + NAD+ (R03816, EC 1.6.5.2). Catalysed by NAD(P)H dehydrogenase (quinone): RE97_03745.
Heme => Heme O. Heme + H2O + trans,trans-Farnesyl diphosphate <=> Heme O + Diphosphate (R07411, EC 2.5.1.141). Catalysed by heme o synthase: RE97_13295.
Heme O => Heme A. Heme O + H2O + 2 Acceptor <=> Heme A + 2 Reduced acceptor (R07412, EC 1.17.99.9). Catalysed by heme a synthase: RE97_13280.
GTP => 7,8-Dihydroneopterin 3'-triphosphate. GTP + H2O <=> 7,8-Dihydroneopterin 3'-triphosphate + Formate (R00424, EC 3.5.4.16). Catalysed by GTP cyclohydrolase IA: RE97_16985.
4-Methyl-5-(2-phosphooxyethyl)thiazole + 4-Amino-5-hydroxymethyl-2-methylpyrimidine diphosphate => Thiamin monophosphate. 4-Amino-5-hydroxymethyl-2-methylpyrimidine diphosphate + 4-Methyl-5-(2-phosphooxyethyl)thiazole <=> Diphosphate + Thiamin monophosphate (R03223, EC 2.5.1.3). Catalysed by thiamine-phosphate pyrophosphorylase: RE97_19980.
Menaquinone => Menaquinol. Menaquinone + H+ + NADH <=> Menaquinol + NAD+ (R02964, EC 1.6.5.2). Catalysed by NAD(P)H dehydrogenase (quinone): RE97_03745.
NAD+ => NADP+. ATP + NAD+ <=> ADP + NADP+ (R00104, EC 2.7.1.23). Catalysed by NAD+ kinase: ppnK (RE97_12165).
Dihydrofolate <=> Folate. Dihydrofolate + NAD+ <=> Folate + NADH + H+ (R02235, EC 1.5.1.3). Catalysed by dihydrofolate reductase: RE97_04620.
Folate => Tetrahydrofolate. Tetrahydrofolate + 2 NAD+ <=> Folate + 2 NADH + 2 H+ (R00937, EC 1.5.1.3). Catalysed by dihydrofolate reductase: RE97_04620.
Tetrahydrofolate <=> THF-L-glutamate. ATP + Tetrahydrofolate + L-Glutamate <=> ADP + Orthophosphate + THF-L-glutamate (R00942, EC 6.3.2.17). Catalysed by dihydrofolate synthase / folylpolyglutamate synthase: RE97_07740.
Folate => Tetrahydrofolate. Tetrahydrofolate + 2 NADP+ <=> Folate + 2 NADPH + 2 H+ (R00940, EC 1.5.1.3). Catalysed by dihydrofolate reductase: RE97_04620.
Dihydrofolate <=> Folate. Dihydrofolate + NADP+ <=> Folate + NADPH + H+ (R02236, EC 1.5.1.3). Catalysed by dihydrofolate reductase: RE97_04620.
UDP-glucuronate <=> UDP-D-galacturonate (R01385, EC 5.1.3.6). Catalysed by UDP-glucuronate 4-epimerase: RE97_10865, RE97_15530.
4-Amino-5-hydroxymethyl-2-methylpyrimidine => 4-Amino-2-methyl-5-(phosphooxymethyl)pyrimidine. ATP + 4-Amino-5-hydroxymethyl-2-methylpyrimidine <=> ADP + 4-Amino-2-methyl-5-(phosphooxymethyl)pyrimidine (R03471, EC 2.7.1.49). Catalysed by hydroxymethylpyrimidine/phosphomethylpyrimidine kinase: RE97_20055.
Enzyme N6-(dihydrolipoyl)lysine <=> Enzyme N6-(lipoyl)lysine. Enzyme N6-(dihydrolipoyl)lysine + NAD+ <=> Enzyme N6-(lipoyl)lysine + NADH + H+ (R07618, EC 1.8.1.4). Catalysed by dihydrolipoyl dehydrogenase: RE97_20280.
L-Methionine => S-Adenosyl-L-methionine. Orthophosphate + Diphosphate + S-Adenosyl-L-methionine <=> ATP + L-Methionine + H2O (R00177, EC 2.5.1.6). Catalysed by S-adenosylmethionine synthetase: RE97_13550.
Nicotinamide => Nicotinate. Nicotinamide + H2O <=> Nicotinate + Ammonia (R01268, EC 3.5.1.19). Catalysed by nicotinamidase/pyrazinamidase: RE97_10260.
Nicotinate => Nicotinate D-ribonucleotide. Nicotinate D-ribonucleotide + Diphosphate + ADP + Orthophosphate <=> Nicotinate + 5-Phospho-alpha-D-ribose 1-diphosphate + ATP + H2O + H+ (R01724, EC 6.3.4.21). Catalysed by nicotinate phosphoribosyltransferase: RE97_06905.
Cob(I)alamin => Cobamide coenzyme. ATP + Cob(I)alamin <=> Triphosphate + Cobamide coenzyme (R01492, EC 2.5.1.17). Catalysed by cob(I)alamin adenosyltransferase: RE97_06795; cob(I)alamin adenosyltransferase: RE97_04360.
L-Cysteine => [Enzyme]-S-sulfanylcysteine. [Enzyme]-cysteine + L-Cysteine <=> [Enzyme]-S-sulfanylcysteine + L-Alanine (R07460, EC 2.8.1.7). Catalysed by cysteine desulfurase: RE97_03630.
Reduced FMN => Dimethylbenzimidazole. Reduced FMN + Oxygen <=> Dimethylbenzimidazole + D-Erythrose 4-phosphate + H2O (R09083, EC 1.13.11.79). Catalysed by 5,6-dimethylbenzimidazole synthase: RE97_19430.
7,8-Dihydrobiopterin => Tetrahydrobiopterin. Tetrahydrobiopterin + NADP+ <=> 7,8-Dihydrobiopterin + NADPH + H+ (R11765, EC 1.5.1.3). Catalysed by dihydrofolate reductase: RE97_04620.
THF-polyglutamate <=> THF-polyglutamate. ATP + THF-polyglutamate(n) + L-Glutamate <=> ADP + Orthophosphate + THF-polyglutamate(n+1) (R04241, EC 6.3.2.17). Catalysed by dihydrofolate synthase / folylpolyglutamate synthase: RE97_07740.

[Modules complete in this genome]
Adenine ribonucleotide biosynthesis, IMP => ADP,ATP (M00049)
Pyrimidine ribonucleotide biosynthesis, UMP => UDP/UTP,CDP/CTP (M00052)
Pantothenate biosynthesis, valine/L-aspartate => pantothenate (M00119)
Coenzyme A biosynthesis, pantothenate => CoA (M00120)
Biotin biosynthesis, pimeloyl-ACP/CoA => biotin (M00123)
Siroheme biosynthesis, glutamyl-tRNA => siroheme (M00846)
Lipoic acid biosynthesis, plants and bacteria, octanoyl-ACP => dihydrolipoyl-E2/H (M00881)
Pyridoxal phosphate biosynthesis, R5P + glyceraldehyde-3P + glutamine => pyridoxal-P (M00916)
